Urea cycle in Bacillus cereus ATCC 14579
Subsystem of AGORA2 Bacillus cereus ATCC 14579, a genome-scale metabolic model of Bacillus cereus ATCC 14579, version 2.01. It holds 9 reactions and 27 genes.

1. N-acetylglutamate synthase (ACGS), EC 2.3.1.1
   Acetyl-CoA + L-glutamate => N-acetyl-L-glutamate(2-) + CoA + H+  (cytosol)
   Genes: BC4129
   MetaNetX MNXR30582

2. Acetylornithine deacetylase, reversible (ACODAr), EC 3.5.1.14, 3.5.1.16
   N(2)-acetyl-L-ornithine + H2O <=> Acetate + Ornithine  (cytosol)
   Genes: (NP_832011.1 or BC2248 or BC0476 or NP_830313.1) or (BC0481 or NP_832857.1 or NP_830318.1 or BC3115)
   MetaNetX MNXR30607

3. Glycine Amidinotransferase, Cytosolic (GLYAMDTRc), EC 2.1.4.1
   L-arginine + Glycine <=> guanidinoacetic acid + Ornithine  (cytosol)
   Genes: BC3371 or BC0665
   MetaNetX MNXR100312

4. ornithine carbamoyltransferase (OCBT), EC 2.1.3.3
   Carbamoyl phosphate + Ornithine <=> L-citrulline + H+ + phosphate  (cytosol)
   Genes: BC4126 or NP_830246.1 or BC0407 or NP_833843.1
   MetaNetX MNXR51003

5. L Citrulline N5 carbamoyldihydrolase (CITRHi)
   L-citrulline + H2O + 2 H+ => CO2 + Ammonium + Ornithine  (cytosol)
   Genes: NP_830801.1 or NP_832127.1 or BC1015 or BC2365

6. Ornithine Decarboxylase (ORNDC), EC 4.1.1.17
   H+ + Ornithine => CO2 + Putrescine  (cytosol)
   Genes: NP_831199.1 or BC1419
   Rhea 22967; KEGG R00670; MetaNetX MNXR102209

7. Spermidine Synthase (SPMS), EC 2.5.1.16
   S-Adenosylmethioninamine + Putrescine => 5-Methylthioadenosine + H+ + Spermidine  (cytosol)
   Genes: BC5371 or NP_834876.1 or NP_835032.1 or BC5213
   KEGG R01920; MetaNetX MNXR95860

8. Arginase (ARGN), EC 3.5.3.1
   L-arginine + H2O => Ornithine + Urea  (cytosol)
   Genes: NP_830053.1 or BC0185
   Rhea 20572; KEGG R00551; MetaNetX MNXR95945

9. L-Glutamate 5-Semialdehyde Dehydratase (Spontaneous) (G5SADs)
   L-Glutamate 5-semialdehyde => 1-Pyrroline-5-carboxylate + H2O + H+  (cytosol)
   Rhea 28237; KEGG R03314; MetaNetX MNXR99897

Genes: BC4129, NP_832011.1, BC2248, BC0476, NP_830313.1, BC0481, NP_832857.1, NP_830318.1, BC3115, NP_830053.1, BC0185, NP_830801.1, NP_832127.1, BC1015, BC2365, BC3371, BC0665, BC4126, NP_830246.1, BC0407, NP_833843.1, NP_831199.1, BC1419, BC5371, NP_834876.1, NP_835032.1, BC5213